One subsystem of blankName (saracardoso/Metabolic_Models), a genome-scale metabolic model of Homo sapiens: 6 reactions and 7 genes.

1. Lecithin Retinol Acyltransferase
   PC-LD pool + retinol => 2-lysolecithin pool + retinyl-ester  (cytosol)
   Genes: LRAT
   Evidence: PMID 14596594, 1503811, 15474300

2. Lecithin Retinol Acyltransferase (11-Cis), EC 1.14.14.1
   11-cis-retinol + PC-LD pool => 2-lysolecithin pool + retinyl-ester  (cytosol)
   Evidence: PMID 1503811 Closed in the default model.

3. Lecithin Retinol Acyltransferase (9-Cis), EC 5.4.99.7
   9-cis-retinol + PC-LD pool => 2-lysolecithin pool + Fatty Acid 9-Cis-Retinol  (cytosol)
   Evidence: PMID 1503811 Closed in the default model.

4. Retinol Dehydrogenase (9-Cis, NADPH), EC 1.1.1.105
   9-cis-retinol + NADP+ => 9-cis-retinal + H+ + NADPH  (cytosol)
   Genes: RDH11 or RDH8 or RDH12 or RDH13 or SDR16C5 or RDH14
   Evidence: PMID 12226107, 12372410, 12435598, 1503811, 15258582, 15322982 Closed in the default model.

5. RE1906C, EC 2.5.1.18
   9-cis-retinal + H+ + NADPH + O2 => 4-OH-retinal + H2O + NADP+  (cytosol)
   Evidence: PMID 9647871 Closed in the default model.

6. RE1905C, EC 2.5.1.18
   11-cis-retinal + H+ + NADPH + O2 => 4-OH-9-cis-retinal + H2O + NADP+  (cytosol)
   Evidence: PMID 9647871

Genes: LRAT, RDH11, RDH8, RDH12, RDH13, SDR16C5, RDH14

Subsystem: Vitamin A metabolism